AGORA2 Yersinia enterocolitica subsp palearctica 556 8265: Propanoate metabolism
Organism: Yersinia enterocolitica subsp palearctica 556 8265
12 reactions and 31 genes.

- (S)-propane-1,2-diol => Water + Propanal in the cytosol. S Propane 1 2 diol dehydratase (EC 4.2.1.28), encoded by (WP_005157691.1 or YEPF_RS16180) or (WP_005157693.1 or YEPF_RS16190) or (YEPF_RS16185 or WP_005179531.1). MetaNetX MNXR7633.
- 3-hydroxypropionate + Nicotinamide adenine dinucleotide <=> proton + 3-oxopropanoate + Nicotinamide adenine dinucleotide - reduced in the cytosol. 3-Hydroxypropionate Dehydrogenase (EC 1.1.1.59), encoded by YEPF_RS11165. MetaNetX MNXR161.
- Coenzyme A + 3-oxopropanoate + Nicotinamide adenine dinucleotide phosphate <=> proton + Malonyl-CoA + Nicotinamide adenine dinucleotide phosphate - reduced in the cytosol. 3-Oxopropanoate:NADP+ oxidoreductase (decarboxylating, CoA-acetylating), encoded by YEPF_RS05450 or WP_005158505.1 or WP_005178403.1. MetaNetX MNXR8994.
- Malonyl-CoA + Pyruvate <=> Acetyl-CoA + Oxaloacetate in the cytosol. Malonyl CoA pyruvate carboxytransferase, encoded by YEPF_RS02800 or WP_005162493.1. MetaNetX MNXR14578.
- Water + Oxaloacetate + Propanoyl-CoA => 2-methylcitrate(3-) + Coenzyme A + proton in the cytosol. 2-Methylcitrate Synthase (EC 2.3.3.5), encoded by YEPF_RS02195. Rhea 23783; KEGG R00931; MetaNetX MNXR101417.
- (S)-methylmalonyl-CoA(5-) + Pyruvate <=> Oxaloacetate + Propanoyl-CoA in the cytosol. S 2 Methyl 3 oxopropanoyl CoA pyruvate carboxyltransferase, encoded by YEPF_RS02800 or WP_005162493.1. MetaNetX MNXR84576.
- hydrogenphosphate + Propanoyl-CoA => Coenzyme A + Propanoyl phosphate in the cytosol. Phosphate acetyltransferase (EC 2.3.1.8), encoded by YEPF_RS13305 or WP_005159185.1. MetaNetX MNXR4501.
- ADP + Propanoyl phosphate <=> ATP + Propionate in the cytosol. Propionate kinase (EC 2.7.2.1), encoded by (YEPF_RS13310 or WP_005157722.1 or YEPF_RS06445 or WP_005159186.1) or YEPF_RS16265. MetaNetX MNXR4375.
- ATP + Coenzyme A + Propionate => ADP + hydrogenphosphate + Propanoyl-CoA in the cytosol. Acetate Coenzyme A Ligase (ADP-Forming) (EC 6.2.1.13), encoded by unknown gene and (YEPF_RS06155 or WP_005156732.1). MetaNetX MNXR95221.
- Acetoacetate + ATP + Coenzyme A => Acetoacetyl-CoA + AMP + Diphosphate in the cytosol. Acetoacetyl Coenzyme A:Acetate Coa-Transferase (EC 6.2.1.16), encoded by (YEPF_RS12185 or WP_005163006.1 or YEPF_RS07965) and unknown gene. Rhea 16120; KEGG R01357; MetaNetX MNXR95136.
- Succinyl-CoA <=> (R)-methylmalonyl-CoA(5-) in the cytosol. Methylmalonyl-CoA mutase (EC 5.4.99.2), encoded by WP_005161614.1 or YEPF_RS10390. MetaNetX MNXR3604.
- 2-Oxobutanoate + Coenzyme A => Formate + Propanoyl-CoA in the cytosol. 2-Oxobutanoate formate lyase (EC 2.3.1.54), encoded by (YEPF_RS14220 or YEPF_RS19240 or YEPF_RS07915 or YEPF_RS06450) or YEPF_RS06450. MetaNetX MNXR3938.

Genes: WP_005157691.1, YEPF_RS16180, WP_005157693.1, YEPF_RS16190, YEPF_RS16185, WP_005179531.1, YEPF_RS11165, YEPF_RS12185, WP_005163006.1, YEPF_RS07965, YEPF_RS06155, WP_005156732.1, YEPF_RS02800, WP_005162493.1, YEPF_RS02195, WP_005161614.1, YEPF_RS10390, YEPF_RS05450, WP_005158505.1, WP_005178403.1, YEPF_RS14220, YEPF_RS19240, YEPF_RS07915, YEPF_RS06450, YEPF_RS13310, WP_005157722.1, YEPF_RS06445, WP_005159186.1, YEPF_RS16265, YEPF_RS13305, WP_005159185.1